Terpenoid backbone biosynthesis in Gardnerella vaginalis
Subsystem of 2702.503 (emmamglass/bacterialvaginosis_interactions), a genome-scale metabolic model of Gardnerella vaginalis. It holds 8 reactions and 5 genes.
The model file names no subsystems; reactions are grouped by the subsystem or pathway that their identifiers have in BiGG, VMH, KEGG or MetaCyc, so a group may be only a fragment of its pathway.
Gene identifiers with a prefix, such as gva:HMPREF0424_0313, appear to be sequence matches in KEGG and can belong to other species.

- 5-diphosphomevalonate + ATP → Isopentenyldiphosphate + ADP + Phosphate + CO2 in the cytosol. Atp:(R)-5-Diphosphomevalonate Carboxy-Lyase (Adding Atp; Isopentenyl-Diphosphate-Forming) (EC 4.1.1.33), encoded by gva:HMPREF0424_0313.
- Isopentenyldiphosphate ⇌ DMAPP in the cytosol. Isopentenylpyrophosphate Isomerase (EC 5.3.3.2), encoded by gva:HMPREF0424_0314.
- Isopentenyldiphosphate + DMAPP → PPi + H+ + Geranyldiphosphate in the cytosol. (2E,6E)-farnesyl diphosphate synthetase (EC 2.5.1.1), encoded by gva:HMPREF0424_0690.
- Geranyldiphosphate + Isopentenyldiphosphate → Farnesyldiphosphate + PPi + H+ in the cytosol. (2E,6E)-farnesyl diphosphate synthase (EC 2.5.1.10), encoded by gva:HMPREF0424_0690.
- Isopentenyldiphosphate + Farnesyldiphosphate → Geranylgeranyl diphosphate + PPi + H+ in the cytosol. Trans,Trans-Farnesyl-Diphosphate:Isopentenyl-Diphosphate Farnesyltranstransferase (EC 2.5.1.29), encoded by gva:HMPREF0424_0690.
- Mevalonic acid + 2 NAD + CoA ⇌ 2 NADH + 2 H+ + HMG-CoA in the cytosol. Hydroxymethylglutaryl-Coa Reductase (EC 1.1.1.88), encoded by gva:HMPREF0424_0360.
- 1-Hydroxy-2-methyl-2-butenyl 4-diphosphate + NADH + H+ → H2O + NAD + DMAPP in the cytosol. (E)-4-hydroxy-3-methylbut-2-en-1-yl diphosphate reductase (EC 1.17.1.2), encoded by mtho:MOTHE_c13140.
- NADPH + H+ + 1-Hydroxy-2-methyl-2-butenyl 4-diphosphate → H2O + NADP + Isopentenyldiphosphate in the cytosol. (E)-4-hydroxy-3-methylbut-2-en-1-yl diphosphate reductase (EC 1.17.1.2), encoded by mtho:MOTHE_c13140.

Genes: gva:HMPREF0424_0313, gva:HMPREF0424_0360, gva:HMPREF0424_0314, gva:HMPREF0424_0690, mtho:MOTHE_c13140